Pantothenate and CoA biosynthesis - Cyanobacterium endosymbiont of Epithemia clementina
KEGG pathway ceec00770
Organism: Cyanobacterium endosymbiont of Epithemia clementina (Prokaryotes > Bacteria > Cyanobacteriota > unclassified Cyanobacteria)
Projected from a reference pathway through KEGG orthologs, so not all of it need apply to this organism.
Only part of this genome's gene assignments is listed here.
Class: Metabolism > Metabolism of cofactors and vitamins

Coenzyme A biosynthesis, pantothenate => CoA (module M00120, complete in this genome)
Step 1: Pantothenate => D-4'-Phosphopantothenate. Reaction R03018.
Step 2: D-4'-Phosphopantothenate => (R)-4'-Phosphopantothenoyl-L-cysteine. CTP + D-4'-Phosphopantothenate + L-Cysteine <=> CMP + Diphosphate + (R)-4'-Phosphopantothenoyl-L-cysteine (R04231, EC 6.3.2.5). Catalysed by phosphopantothenoylcysteine decarboxylase / phosphopantothenate---cysteine ligase: coaBC (P3F56_05860).
Step 3: (R)-4'-Phosphopantothenoyl-L-cysteine => Pantetheine 4'-phosphate. (R)-4'-Phosphopantothenoyl-L-cysteine <=> Pantetheine 4'-phosphate + CO2 (R03269, EC 4.1.1.36). Catalysed by phosphopantothenoylcysteine decarboxylase / phosphopantothenate---cysteine ligase: coaBC.
Step 4: Pantetheine 4'-phosphate <=> Dephospho-CoA. ATP + Pantetheine 4'-phosphate <=> Diphosphate + Dephospho-CoA (R03035, EC 2.7.7.3). Catalysed by pantetheine-phosphate adenylyltransferase: coaD (P3F56_06285).
Step 5: Dephospho-CoA => CoA. ATP + Dephospho-CoA <=> ADP + CoA (R00130, EC 2.7.1.24). Catalysed by dephospho-CoA kinase: coaE (P3F56_04700).

Further reactions
- 3-Methyl-2-oxobutanoic acid => 2-Dehydropantoate. 5,10-Methylenetetrahydrofolate + 3-Methyl-2-oxobutanoic acid + H2O <=> Tetrahydrofolate + 2-Dehydropantoate (R01226, EC 2.1.2.11). Catalysed by 3-methyl-2-oxobutanoate hydroxymethyltransferase: panB (P3F56_07125).
- (R)-Pantoate + beta-Alanine => Pantothenate. ATP + (R)-Pantoate + beta-Alanine <=> AMP + Diphosphate + Pantothenate (R02473, EC 6.3.2.1). Catalysed by pantoate ligase / CMP/dCMP kinase: P3F56_07575.
- Pyruvate => (S)-2-Acetolactate. (S)-2-Acetolactate + CO2 <=> 2 Pyruvate (R00226, EC 2.2.1.6). Catalysed by acetolactate synthase I/II/III large subunit: P3F56_01135, ilvB (P3F56_03745); acetolactate synthase I/III small subunit: ilvN (P3F56_02825).
- (S)-2-Acetolactate => (R)-2,3-Dihydroxy-3-methylbutanoate. (R)-2,3-Dihydroxy-3-methylbutanoate + NADP+ <=> (S)-2-Acetolactate + NADPH + H+ (R04439, EC 1.1.1.86). Catalysed by ketol-acid reductoisomerase: ilvC (P3F56_03535).
- (R)-2,3-Dihydroxy-3-methylbutanoate => 3-Methyl-2-oxobutanoic acid. (R)-2,3-Dihydroxy-3-methylbutanoate <=> 3-Methyl-2-oxobutanoic acid + H2O (R04441, EC 4.2.1.9). Catalysed by dihydroxy-acid dehydratase: ilvD (P3F56_08205).

Modules complete in this genome
- Valine/isoleucine biosynthesis, pyruvate => valine / 2-oxobutanoate => isoleucine (M00019)
- Coenzyme A biosynthesis, pantothenate => CoA (M00120)
